Path2Models BMID000000140844: Sulfur metabolism
Organism: Owenweeksia hongkongensis (strain DSM 17368 / JCM 12287 / NRRL B-23963)
11 reactions and 11 genes.
The model assigns no subsystems; reactions are grouped by the KEGG pathway of their KEGG reaction, so a group may be only a fragment of its pathway. Arrows are two-way because the pipeline did not curate directions.

1. O3-acetyl-L-serine:hydrogen-sulfide 2-amino-2-carboxyethyltransferase (MNXR30965_i), EC 2.5.1.47, 2.5.1.49, 2.5.1.65, 4.2.99.8
   acetate + L-cysteine zwitterion ⇌ O-acetyl-L-serine zwitterion + hydrogen sulfide  (intracellular)
   Genes: MetaCyc_GHWV_910_MONOMER or MetaCyc_GHWV_2011_MONOMER

2. acetyl-CoA:L-serine O-acetyltransferase (MNXR4808_i), EC 2.3.1.30
   CoA + O-acetyl-L-serine zwitterion ⇌ acetyl-CoA(4-) + L-serine  (intracellular)

3. hydrogen-sulfide:NADP+ oxidoreductase (MNXR32737_i), EC 1.8.1.2, 1.8.2.2
   3 H2O + 3 NADP(+) + hydrogen sulfide ⇌ 3 H(+) + 3 NADPH + HSO(3)(-)  (intracellular)
   Genes: Oweho_1348

4. adenosine 3',5'-bisphosphate,sulfite:oxidized-thioredoxin oxidoreductase (3'-phosphoadenosine-5'-phosphosulfate -forming) (MNXR4102_i), EC 1.8.4.8
   H(+) + thioredoxin disulfide + adenosine 3',5'-bisphosphate + HSO(3)(-) ⇌ thioredoxin + 3'-phosphoadenosine-5'-phosphosulfate  (intracellular)
   Genes: Oweho_2637 or MetaCyc_GHWV_2636_MONOMER

5. ATP:adenylylsulfate 3'-phosphotransferase (MNXR513_i), EC 2.7.1.25
   H(+) + 3'-phosphoadenosine-5'-phosphosulfate + ADP ⇌ adenosine 5'-phosphosulfate + ATP  (intracellular)
   Genes: Oweho_3297 or Oweho_1908 or MetaCyc_GHWV_3296_MONOMER

6. ATP:sulfate adenylyltransferase (MNXR4764_i), EC 2.7.7.4
   H(+) + ATP + sulfate ⇌ diphosphate(3-) + adenosine 5'-phosphosulfate  (intracellular)
   Genes: Oweho_3298 or MetaCyc_GHWV_3297_MONOMER or MetaCyc_GHWV_3298_MONOMER

7. 3'-Phospho-5'-adenylyl sulfate 3'-phosphohydrolase (MNXR966_i), EC 3.1.3.7
   H2O + 3'-phosphoadenosine-5'-phosphosulfate ⇌ adenosine 5'-phosphosulfate + phosphate  (intracellular)
   Genes: Oweho_1908 or Oweho_3297

8. ADP:sulfate adenylyltransferase (MNXR4859_i), EC 2.7.7.5
   H(+) + sulfate + ADP ⇌ adenosine 5'-phosphosulfate + phosphate  (intracellular)
   Genes: Oweho_3298

9. Adenylylsulfate sulfohydrolase (MNXR5457_i), EC 3.6.2.1
   H2O + adenosine 5'-phosphosulfate ⇌ 2 H(+) + AMP + sulfate  (intracellular)
   Genes: Oweho_3298

10. Hydrogen-sulfide:ferredoxin oxidoreductase (MNXR56739_i), EC 1.8.7.1
   8 H(+) + 3 reduced ferredoxin + HSO(3)(-) ⇌ 3 oxidized ferredoxin + 3 H2O + hydrogen sulfide  (intracellular)
   Genes: Oweho_1348

11. hydrogen-sulfide:acceptor oxidoreductase (MNXR56720_i), EC 1.8.99.1
   3 H2O + hydrogen sulfide + an oxidized electron acceptor ⇌ 6 H(+) + AH2 + HSO(3)(-)  (intracellular)
   Genes: Oweho_1348